One subsystem of CAG-269_sp904384245 (ParkinsonLab/Chicken_microbiome), a genome-scale metabolic model of an organism or community that the file does not name: 3 reactions and 1 gene.

- Phosphate + Deoxyguanosine <-> deoxyribose-1-phosphate + Guanine in the cytosol. Deoxyguanosine:orthophosphate ribosyltransferase (EC 2.4.2.2, 2.4.2.4), encoded by k141_368_8891_10186.
- Phosphate + Deoxyuridine <-> deoxyribose-1-phosphate + Uracil in the cytosol. deoxyuridine:orthophosphate 2-deoxy-D-ribosyltransferase (EC 2.4.2.2, 2.4.2.4), encoded by k141_368_8891_10186.
- Phosphate + Deoxyinosine <-> deoxyribose-1-phosphate + HYXN in the cytosol. Deoxyinosine:orthophosphate ribosyltransferase (EC 2.4.2.2, 2.4.2.4), encoded by k141_368_8891_10186.

Subsystem: adenine and adenosine salvage V